Pathway: Fatty acid metabolism - Crinalium epipsammum
KEGG pathway cep01212
Organism: Crinalium epipsammum (Prokaryotes > Bacteria > Cyanobacteriota > Crinalium)
The steps and any description are KEGG's general ones. This genome's genes are matched to them by orthology.
Class: Pathway map

## Fatty acid biosynthesis, elongation (module M00083, complete in this genome)
1) Acetyl-[acyl-carrier protein] + Malonyl-[acyl-carrier protein] => Acetoacetyl-[acp]. Acetyl-[acyl-carrier protein] + Malonyl-[acyl-carrier protein] <=> Acetoacetyl-[acp] + CO2 + Acyl-carrier protein (R04355, EC 2.3.1.179). Catalysed by 3-oxoacyl-[acyl-carrier-protein] synthase II: Cri9333_1397, Cri9333_1767.
2) Acetoacetyl-[acp] => (3R)-3-Hydroxybutanoyl-[acyl-carrier protein]. (3R)-3-Hydroxybutanoyl-[acyl-carrier protein] + NADP+ <=> Acetoacetyl-[acp] + NADPH + H+ (R04533, EC 1.1.1.100). Catalysed by 3-oxoacyl-[acyl-carrier protein] reductase: Cri9333_0941.
3) (3R)-3-Hydroxybutanoyl-[acyl-carrier protein] => But-2-enoyl-[acyl-carrier protein]. (3R)-3-Hydroxybutanoyl-[acyl-carrier protein] <=> But-2-enoyl-[acyl-carrier protein] + H2O (R04428, EC 4.2.1.59). Catalysed by 3-hydroxyacyl-[acyl-carrier-protein] dehydratase: Cri9333_1170.
4) But-2-enoyl-[acyl-carrier protein] => Butyryl-[acp]. Butyryl-[acp] + NAD+ <=> But-2-enoyl-[acyl-carrier protein] + NADH + H+ (R04429, EC 1.3.1.9). Catalysed by enoyl-[acyl-carrier protein] reductase I: Cri9333_1408. Alternatively: Butyryl-[acp] + NADP+ <=> But-2-enoyl-[acyl-carrier protein] + NADPH + H+ (R04430, EC 1.3.1.10). Catalysed by enoyl-[acyl-carrier protein] reductase I: Cri9333_1408.
5) Butyryl-[acp] + Malonyl-[acyl-carrier protein] => 3-Oxohexanoyl-[acp]. Butyryl-[acp] + Malonyl-[acyl-carrier protein] <=> 3-Oxohexanoyl-[acp] + CO2 + Acyl-carrier protein (R04952, EC 2.3.1.179). Catalysed by 3-oxoacyl-[acyl-carrier-protein] synthase II: Cri9333_1397, Cri9333_1767.
6) 3-Oxohexanoyl-[acp] => (3R)-3-Hydroxyhexanoyl-[acyl-carrier protein]. (3R)-3-Hydroxyhexanoyl-[acyl-carrier protein] + NADP+ <=> 3-Oxohexanoyl-[acp] + NADPH + H+ (R04953, EC 1.1.1.100). Catalysed by 3-oxoacyl-[acyl-carrier protein] reductase: Cri9333_0941.
7) (3R)-3-Hydroxyhexanoyl-[acyl-carrier protein] => trans-Hex-2-enoyl-[acp]. (3R)-3-Hydroxyhexanoyl-[acyl-carrier protein] <=> trans-Hex-2-enoyl-[acp] + H2O (R04954, EC 4.2.1.59). Catalysed by 3-hydroxyacyl-[acyl-carrier-protein] dehydratase: Cri9333_1170.
8) trans-Hex-2-enoyl-[acp] => Hexanoyl-[acp]. Hexanoyl-[acp] + NAD+ <=> trans-Hex-2-enoyl-[acp] + NADH + H+ (R04955, EC 1.3.1.9). Catalysed by enoyl-[acyl-carrier protein] reductase I: Cri9333_1408. Alternatively: Hexanoyl-[acp] + NADP+ <=> trans-Hex-2-enoyl-[acp] + NADPH + H+ (R04956, EC 1.3.1.10). Catalysed by enoyl-[acyl-carrier protein] reductase I: Cri9333_1408.
9) Hexanoyl-[acp] + Malonyl-[acyl-carrier protein] => 3-Oxooctanoyl-[acp]. Hexanoyl-[acp] + Malonyl-[acyl-carrier protein] <=> 3-Oxooctanoyl-[acp] + CO2 + Acyl-carrier protein (R04957, EC 2.3.1.179). Catalysed by 3-oxoacyl-[acyl-carrier-protein] synthase II: Cri9333_1397, Cri9333_1767.
10) 3-Oxooctanoyl-[acp] => (3R)-3-Hydroxyoctanoyl-[acyl-carrier protein]. (3R)-3-Hydroxyoctanoyl-[acyl-carrier protein] + NADP+ <=> 3-Oxooctanoyl-[acp] + NADPH + H+ (R04536, EC 1.1.1.100). Catalysed by 3-oxoacyl-[acyl-carrier protein] reductase: Cri9333_0941.
11) (3R)-3-Hydroxyoctanoyl-[acyl-carrier protein] => trans-Oct-2-enoyl-[acp]. (3R)-3-Hydroxyoctanoyl-[acyl-carrier protein] <=> trans-Oct-2-enoyl-[acp] + H2O (R04537, EC 4.2.1.59). Catalysed by 3-hydroxyacyl-[acyl-carrier-protein] dehydratase: Cri9333_1170.
12) trans-Oct-2-enoyl-[acp] => Octanoyl-[acp]. Octanoyl-[acp] + NAD+ <=> trans-Oct-2-enoyl-[acp] + NADH + H+ (R04958, EC 1.3.1.9). Catalysed by enoyl-[acyl-carrier protein] reductase I: Cri9333_1408. Alternatively: Octanoyl-[acp] + NADP+ <=> trans-Oct-2-enoyl-[acp] + NADPH + H+ (R04959, EC 1.3.1.10). Catalysed by enoyl-[acyl-carrier protein] reductase I: Cri9333_1408.
13) Octanoyl-[acp] + Malonyl-[acyl-carrier protein] => 3-Oxodecanoyl-[acp]. Octanoyl-[acp] + Malonyl-[acyl-carrier protein] <=> 3-Oxodecanoyl-[acp] + CO2 + Acyl-carrier protein (R04960, EC 2.3.1.179). Catalysed by 3-oxoacyl-[acyl-carrier-protein] synthase II: Cri9333_1397, Cri9333_1767.
14) 3-Oxodecanoyl-[acp] => (3R)-3-Hydroxydecanoyl-[acyl-carrier protein]. (3R)-3-Hydroxydecanoyl-[acyl-carrier protein] + NADP+ <=> 3-Oxodecanoyl-[acp] + NADPH (R04534, EC 1.1.1.100). Catalysed by 3-oxoacyl-[acyl-carrier protein] reductase: Cri9333_0941.
15) (3R)-3-Hydroxydecanoyl-[acyl-carrier protein] => trans-Dec-2-enoyl-[acp]. (3R)-3-Hydroxydecanoyl-[acyl-carrier protein] <=> trans-Dec-2-enoyl-[acp] + H2O (R04535, EC 4.2.1.59). Catalysed by 3-hydroxyacyl-[acyl-carrier-protein] dehydratase: Cri9333_1170.
16) trans-Dec-2-enoyl-[acp] => Decanoyl-[acp]. Decanoyl-[acp] + NAD+ <=> trans-Dec-2-enoyl-[acp] + NADH + H+ (R04961, EC 1.3.1.9). Catalysed by enoyl-[acyl-carrier protein] reductase I: Cri9333_1408. Alternatively: Decanoyl-[acp] + NADP+ <=> trans-Dec-2-enoyl-[acp] + NADPH + H+ (R04962, EC 1.3.1.10). Catalysed by enoyl-[acyl-carrier protein] reductase I: Cri9333_1408.
17) Decanoyl-[acp] + Malonyl-[acyl-carrier protein] => 3-Oxododecanoyl-[acp]. Decanoyl-[acp] + Malonyl-[acyl-carrier protein] <=> 3-Oxododecanoyl-[acp] + CO2 + Acyl-carrier protein (R04963, EC 2.3.1.179). Catalysed by 3-oxoacyl-[acyl-carrier-protein] synthase II: Cri9333_1397, Cri9333_1767.
18) 3-Oxododecanoyl-[acp] => (3R)-3-Hydroxydodecanoyl-[acyl-carrier protein]. (3R)-3-Hydroxydodecanoyl-[acyl-carrier protein] + NADP+ <=> 3-Oxododecanoyl-[acp] + NADPH + H+ (R04964, EC 1.1.1.100). Catalysed by 3-oxoacyl-[acyl-carrier protein] reductase: Cri9333_0941.
19) (3R)-3-Hydroxydodecanoyl-[acyl-carrier protein] => trans-Dodec-2-enoyl-[acp]. (3R)-3-Hydroxydodecanoyl-[acyl-carrier protein] <=> trans-Dodec-2-enoyl-[acp] + H2O (R04965, EC 4.2.1.59). Catalysed by 3-hydroxyacyl-[acyl-carrier-protein] dehydratase: Cri9333_1170.
20) trans-Dodec-2-enoyl-[acp] => Dodecanoyl-[acyl-carrier protein]. Dodecanoyl-[acyl-carrier protein] + NAD+ <=> trans-Dodec-2-enoyl-[acp] + NADH + H+ (R04724, EC 1.3.1.9). Catalysed by enoyl-[acyl-carrier protein] reductase I: Cri9333_1408. Alternatively: Dodecanoyl-[acyl-carrier protein] + NADP+ <=> trans-Dodec-2-enoyl-[acp] + NADPH + H+ (R04725, EC 1.3.1.10). Catalysed by enoyl-[acyl-carrier protein] reductase I: Cri9333_1408.
21) Dodecanoyl-[acyl-carrier protein] + Malonyl-[acyl-carrier protein] => 3-Oxotetradecanoyl-[acp]. Dodecanoyl-[acyl-carrier protein] + Malonyl-[acyl-carrier protein] <=> 3-Oxotetradecanoyl-[acp] + CO2 + Acyl-carrier protein (R04726, EC 2.3.1.179). Catalysed by 3-oxoacyl-[acyl-carrier-protein] synthase II: Cri9333_1397, Cri9333_1767.
22) 3-Oxotetradecanoyl-[acp] => (3R)-3-Hydroxytetradecanoyl-[acyl-carrier protein]. (3R)-3-Hydroxytetradecanoyl-[acyl-carrier protein] + NADP+ <=> 3-Oxotetradecanoyl-[acp] + NADPH + H+ (R04566, EC 1.1.1.100). Catalysed by 3-oxoacyl-[acyl-carrier protein] reductase: Cri9333_0941.
23) (3R)-3-Hydroxytetradecanoyl-[acyl-carrier protein] => trans-Tetradec-2-enoyl-[acp]. (3R)-3-Hydroxytetradecanoyl-[acyl-carrier protein] <=> trans-Tetradec-2-enoyl-[acp] + H2O (R04568, EC 4.2.1.59). Catalysed by 3-hydroxyacyl-[acyl-carrier-protein] dehydratase: Cri9333_1170.
24) trans-Tetradec-2-enoyl-[acp] => Tetradecanoyl-[acp]. Tetradecanoyl-[acp] + NAD+ <=> trans-Tetradec-2-enoyl-[acp] + NADH + H+ (R04966, EC 1.3.1.9). Catalysed by enoyl-[acyl-carrier protein] reductase I: Cri9333_1408. Alternatively: Tetradecanoyl-[acp] + NADP+ <=> trans-Tetradec-2-enoyl-[acp] + NADPH + H+ (R04967, EC 1.3.1.10). Catalysed by enoyl-[acyl-carrier protein] reductase I: Cri9333_1408.
25) Tetradecanoyl-[acp] + Malonyl-[acyl-carrier protein] => 3-Oxohexadecanoyl-[acp]. Tetradecanoyl-[acp] + Malonyl-[acyl-carrier protein] <=> 3-Oxohexadecanoyl-[acp] + CO2 + Acyl-carrier protein (R04968, EC 2.3.1.179). Catalysed by 3-oxoacyl-[acyl-carrier-protein] synthase II: Cri9333_1397, Cri9333_1767.
26) 3-Oxohexadecanoyl-[acp] => (3R)-3-Hydroxypalmitoyl-[acyl-carrier protein]. (3R)-3-Hydroxypalmitoyl-[acyl-carrier protein] + NADP+ <=> 3-Oxohexadecanoyl-[acp] + NADPH + H+ (R04543, EC 1.1.1.100). Catalysed by 3-oxoacyl-[acyl-carrier protein] reductase: Cri9333_0941.
27) (3R)-3-Hydroxypalmitoyl-[acyl-carrier protein] => trans-Hexadec-2-enoyl-[acp]. (3R)-3-Hydroxypalmitoyl-[acyl-carrier protein] <=> trans-Hexadec-2-enoyl-[acp] + H2O (R04544, EC 4.2.1.59). Catalysed by 3-hydroxyacyl-[acyl-carrier-protein] dehydratase: Cri9333_1170.
28) trans-Hexadec-2-enoyl-[acp] => Hexadecanoyl-[acp]. Hexadecanoyl-[acp] + NAD+ <=> trans-Hexadec-2-enoyl-[acp] + NADH + H+ (R04969, EC 1.3.1.9). Catalysed by enoyl-[acyl-carrier protein] reductase I: Cri9333_1408. Alternatively: Hexadecanoyl-[acp] + NADP+ <=> trans-Hexadec-2-enoyl-[acp] + NADPH + H+ (R04970, EC 1.3.1.10). Catalysed by enoyl-[acyl-carrier protein] reductase I: Cri9333_1408.

## Fatty acid biosynthesis, initiation (module M00082, complete in this genome)
1) Acetyl-CoA => Malonyl-CoA. ATP + Acetyl-CoA + HCO3- <=> ADP + Orthophosphate + Malonyl-CoA (R00742, EC 6.4.1.2). Catalysed by acetyl-CoA carboxylase, biotin carboxylase subunit: Cri9333_2482; acetyl-CoA carboxylase carboxyl transferase subunit alpha: Cri9333_4414; acetyl-CoA carboxylase carboxyl transferase subunit beta: Cri9333_4281; acetyl-CoA carboxylase biotin carboxyl carrier protein: Cri9333_2340.
2) Malonyl-CoA => Malonyl-[acyl-carrier protein]. Malonyl-CoA + Acyl-carrier protein <=> CoA + Malonyl-[acyl-carrier protein] (R01626, EC 2.3.1.39). Catalysed by [acyl-carrier-protein] S-malonyltransferase: Cri9333_2598.
3) From the substrate of step 1: Acetyl-CoA => Acetyl-[acyl-carrier protein]. Reaction R01624. No gene is listed for this step.
4) Acetyl-[acyl-carrier protein] + Malonyl-[acyl-carrier protein] => Acetoacetyl-[acp]. Reaction R04355 (Cri9333_1397, Cri9333_1767), as in step 1 of module M00083.
  Alternative to steps 3-4: Acetyl-CoA + Malonyl-[acyl-carrier protein] => Acetoacetyl-[acp]. Acetyl-CoA + Malonyl-[acyl-carrier protein] <=> Acetoacetyl-[acp] + CoA + CO2 (R10707, EC 2.3.1.180). Catalysed by 3-oxoacyl-[acyl-carrier-protein] synthase III: Cri9333_2597.

## Further reactions
  3-Oxohexanoyl-CoA <=> Butanoyl-CoA + Acetyl-CoA. Acetyl-CoA + Butanoyl-CoA <=> CoA + 3-Oxohexanoyl-CoA (R01177, EC 2.3.1.9). Catalysed by acetyl-CoA C-acetyltransferase: Cri9333_1485.
  Acetoacetyl-CoA <=> Acetyl-CoA. 2 Acetyl-CoA <=> CoA + Acetoacetyl-CoA (R00238, EC 2.3.1.9). Catalysed by acetyl-CoA C-acetyltransferase: Cri9333_1485.
  Hexadecanoic acid => Palmitoyl-CoA. ATP + Hexadecanoic acid + CoA <=> AMP + Palmitoyl-CoA + Diphosphate (R01280, EC 6.2.1.3). Catalysed by long-chain-fatty-acid---CoA ligase: Cri9333_4246.
  Hexadecanoyl-[acp] => 3-Oxostearoyl-[acp]. Hexadecanoyl-[acp] + Malonyl-[acyl-carrier protein] <=> 3-Oxostearoyl-[acp] + Acyl-carrier protein + CO2 (R07762, EC 2.3.1.179). Catalysed by 3-oxoacyl-[acyl-carrier-protein] synthase II: Cri9333_1397, Cri9333_1767.
  3-Oxostearoyl-[acp] => (3R)-3-Hydroxyoctadecanoyl-[acyl-carrier protein]. 3-Oxostearoyl-[acp] + NADPH + H+ <=> (3R)-3-Hydroxyoctadecanoyl-[acyl-carrier protein] + NADP+ (R07763, EC 1.1.1.100). Catalysed by 3-oxoacyl-[acyl-carrier protein] reductase: Cri9333_0941.
  (3R)-3-Hydroxyoctadecanoyl-[acyl-carrier protein] => (2E)-Octadecenoyl-[acp]. (3R)-3-Hydroxyoctadecanoyl-[acyl-carrier protein] <=> (2E)-Octadecenoyl-[acp] + H2O (R07764, EC 2.3.1.-, 4.2.1.-). Catalysed by 3-hydroxyacyl-[acyl-carrier-protein] dehydratase: Cri9333_1170.
  (2E)-Octadecenoyl-[acp] => Octadecanoyl-[acyl-carrier protein]. (2E)-Octadecenoyl-[acp] + NADH + H+ <=> Octadecanoyl-[acyl-carrier protein] + NAD+ (R07765, EC 1.3.1.9). Catalysed by enoyl-[acyl-carrier protein] reductase I: Cri9333_1408.

## Modules complete in this genome
  beta-Oxidation, acyl-CoA synthesis (M00086)
  Fatty acid biosynthesis, initiation (M00082)
  Fatty acid biosynthesis, elongation (M00083)
